A KEGG organism pathway
Organism: Finegoldia magna (Prokaryotes > Bacteria > other Bacillota > Finegoldia)
Derived from the reference map by orthology, which does not show that the pathway is active here.

## Reaction sequence 1 (genes listed for only part of it)
1. Pyruvate + Thiamin diphosphate => 2-(alpha-Hydroxyethyl)thiamine diphosphate. Reaction R00014. No gene is listed for this step.
2. 2-(alpha-Hydroxyethyl)thiamine diphosphate + Enzyme N6-(lipoyl)lysine => [Dihydrolipoyllysine-residue acetyltransferase] S-acetyldihydrolipoyllysine + Thiamin diphosphate. Reaction R03270. No gene is listed for this step.
3. [Dihydrolipoyllysine-residue acetyltransferase] S-acetyldihydrolipoyllysine => Acetyl-CoA + Enzyme N6-(dihydrolipoyl)lysine. Reaction R02569. No gene is listed for this step.
  Alternative to steps 1-3: Pyruvate => Acetyl-CoA. Pyruvate + CoA + NAD+ <=> Acetyl-CoA + CO2 + NADH + H+ (R00209, EC 1.2.1.104). Catalysed by dihydrolipoyl dehydrogenase: FMG_0466. Alternatively: 2 Reduced ferredoxin + Acetyl-CoA + CO2 + 2 H+ <=> 2 Oxidized ferredoxin + Pyruvate + CoA (R01196, EC 1.2.7.1). Catalysed by pyruvate ferredoxin oxidoreductase alpha subunit: FMG_0217; pyruvate ferredoxin oxidoreductase beta subunit: FMG_0216; pyruvate ferredoxin oxidoreductase gamma subunit: FMG_0218; pyruvate-ferredoxin/flavodoxin oxidoreductase: FMG_0385. Alternatively: Pyruvate + CoA + Oxidized flavodoxin <=> Acetyl-CoA + CO2 + Reduced flavodoxin (R10866, EC 1.2.8.1). Catalysed by pyruvate-ferredoxin/flavodoxin oxidoreductase: FMG_0385.
4. Enzyme N6-(dihydrolipoyl)lysine => Enzyme N6-(lipoyl)lysine. Enzyme N6-(dihydrolipoyl)lysine + NAD+ <=> Enzyme N6-(lipoyl)lysine + NADH + H+ (R07618, EC 1.8.1.4). Catalysed by dihydrolipoyl dehydrogenase: FMG_0466.

## Further reactions
  3-Methyl-2-oxobutanoic acid <=> L-Valine. L-Valine + 2-Oxoglutarate <=> 3-Methyl-2-oxobutanoic acid + L-Glutamate (R01214, EC 2.6.1.42). Catalysed by branched-chain amino acid aminotransferase: FMG_1138.
  (S)-3-Methyl-2-oxopentanoic acid <=> L-Isoleucine. L-Isoleucine + 2-Oxoglutarate <=> (S)-3-Methyl-2-oxopentanoic acid + L-Glutamate (R02199, EC 2.6.1.42). Catalysed by branched-chain amino acid aminotransferase: FMG_1138.
  L-Aspartate => 4-Phospho-L-aspartate. ATP + L-Aspartate <=> ADP + 4-Phospho-L-aspartate (R00480, EC 2.7.2.4). Catalysed by aspartate kinase: FMG_0317.
  4-Phospho-L-aspartate => L-Aspartate 4-semialdehyde. L-Aspartate 4-semialdehyde + Orthophosphate + NADP+ <=> 4-Phospho-L-aspartate + NADPH + H+ (R02291, EC 1.2.1.11). Catalysed by aspartate-semialdehyde dehydrogenase: FMG_0318.
  Links 2-Oxoglutarate + L-Phenylalanine and L-Glutamate + Phenylpyruvate. L-Phenylalanine + 2-Oxoglutarate <=> Phenylpyruvate + L-Glutamate (R00694, EC 2.6.1.1). Catalysed by aspartate aminotransferase: FMG_0750.
  Links 2-Oxoglutarate + L-Tyrosine and L-Glutamate + 3-(4-Hydroxyphenyl)pyruvate. L-Tyrosine + 2-Oxoglutarate <=> 3-(4-Hydroxyphenyl)pyruvate + L-Glutamate (R00734, EC 2.6.1.1). Catalysed by aspartate aminotransferase: FMG_0750.
  2-Oxoglutarate => Succinyl-CoA. 2-Oxoglutarate + CoA + NAD+ <=> Succinyl-CoA + CO2 + NADH + H+ (R08549, EC 1.2.1.105). Catalysed by dihydrolipoyl dehydrogenase: FMG_0466.
  2-Oxoadipate => Glutaryl-CoA. 2-Oxoadipate + CoA + NAD+ <=> Glutaryl-CoA + CO2 + NADH + H+ (R01933, EC 1.2.1.-). Catalysed by dihydrolipoyl dehydrogenase: FMG_0466.
  3-Methyl-2-oxobutanoic acid => 2-Methylpropanoyl-CoA. 3-Methyl-2-oxobutanoic acid + CoA + NAD+ <=> 2-Methylpropanoyl-CoA + CO2 + NADH + H+ (R01210, EC 1.2.1.25). Catalysed by dihydrolipoyl dehydrogenase: FMG_0466.
  2-Oxobutanoate => Propanoyl-CoA. 2 Oxidized ferredoxin + 2-Oxobutanoate + CoA <=> 2 Reduced ferredoxin + Propanoyl-CoA + CO2 + 2 H+ (R01199, EC 1.2.7.1). Catalysed by pyruvate ferredoxin oxidoreductase alpha subunit: FMG_0217; pyruvate ferredoxin oxidoreductase beta subunit: FMG_0216; pyruvate ferredoxin oxidoreductase gamma subunit: FMG_0218.
  2-Oxobutanoate <=> (S)-2-Aminobutanoate. (S)-2-Aminobutanoate + 2-Oxoglutarate <=> 2-Oxobutanoate + L-Glutamate (R10991, EC 2.6.1.42). Catalysed by branched-chain amino acid aminotransferase: FMG_1138.
  (S)-3-Methyl-2-oxopentanoic acid => (S)-2-Methylbutanoyl-CoA. (S)-3-Methyl-2-oxopentanoic acid + CoA + NAD+ <=> (S)-2-Methylbutanoyl-CoA + CO2 + NADH + H+ (R03171, EC 1.2.1.25). Catalysed by dihydrolipoyl dehydrogenase: FMG_0466.
  Oxaloacetate <=> L-Aspartate. L-Aspartate + 2-Oxoglutarate <=> Oxaloacetate + L-Glutamate (R00355, EC 2.6.1.1). Catalysed by aspartate aminotransferase: FMG_0750.
  4-Methyl-2-oxopentanoate <=> L-Leucine. L-Leucine + 2-Oxoglutarate <=> 4-Methyl-2-oxopentanoate + L-Glutamate (R01090, EC 2.6.1.42). Catalysed by branched-chain amino acid aminotransferase: FMG_1138.
  4-Methyl-2-oxopentanoate => 3-Methylbutanoyl-CoA. 4-Methyl-2-oxopentanoate + CoA + NAD+ <=> 3-Methylbutanoyl-CoA + CO2 + NADH + H+ (R01651, EC 1.2.1.25). Catalysed by dihydrolipoyl dehydrogenase: FMG_0466.
  Links 2-Oxo-5-methylthiopentanoic acid and Homomethionine. 2-Oxo-5-methylthiopentanoic acid + L-Amino acid <=> Homomethionine + 2-Oxo acid (R08622, EC 2.6.1.-). Catalysed by branched-chain amino acid aminotransferase: FMG_1138.
  Links 2-Oxo-6-methylthiohexanoic acid and Dihomomethionine. 2-Oxo-6-methylthiohexanoic acid + L-Amino acid <=> Dihomomethionine + 2-Oxo acid (R08626, EC 2.6.1.-). Catalysed by branched-chain amino acid aminotransferase: FMG_1138.

Name of this pathway: 2-Oxocarboxylic acid metabolism - Finegoldia magna
KEGG pathway fma01210
Class: Pathway map

## Modules complete in this genome
  Pyruvate oxidation, pyruvate => acetyl-CoA (M00307)
